572010.4 (emmamglass/ProbioticsAndWomensHealth): Starch and sucrose metabolism
Organism: Slackia isoflavoniconvertens
3 reactions and 2 genes.
The model file names no subsystems; reactions are grouped by the subsystem or pathway that their identifiers have in BiGG, VMH, KEGG or MetaCyc, so a group may be only a fragment of its pathway.
Identifiers like aarg:Aargi30884_05980 are KEGG genes, often of other species, which seem to stand in for this genome's matching genes.

- beta-D-Glucose 1-phosphate <-> beta-D-Glucose 6-phosphate in the cytosol. beta-D-Glucose 1-phosphate 1,6-phosphomutase (EC 5.4.2.6), encoded by aarg:Aargi30884_05980.
- D-Glucoside + H2O <-> ROH + D-Glucose in the cytosol. D-Glucoside glucohydrolase (EC 3.2.1.21), encoded by lxy:O159_27230.
- CELB + H2O <-> 2 beta-D-Glucose in the cytosol. Cellobiose Glucohydrolase (EC 3.2.1.21), encoded by lxy:O159_27230.

Genes: aarg:Aargi30884_05980, lxy:O159_27230